One subsystem of AGORA2 Staphylococcus aureus M0351, a genome-scale metabolic model of Staphylococcus aureus M0351, version 2.01: 190 reactions and 148 genes (part 1 of 2).

- 2-Oxobutanoate [extracellular space] + proton [extracellular space] <=> 2-Oxobutanoate [cytosol] + proton [cytosol]. 2-Oxobutanoate transport via proton symport, reversible, no gene assigned.
- Acetaldehyde [extracellular space] <=> Acetaldehyde [cytosol]. Acetaldehyde Reversible Transport, no gene assigned.
- N-acetyl-D-glucosamine [extracellular space] + Phosphoenolpyruvate [cytosol] => N-acetyl-D-glucosamine 6-phosphate(2-) [cytosol] + Pyruvate [cytosol]. N-Acetyl-D-glucosamine transport via PEP:Pyr PTS (EC 2.7.1.69), encoded by (UGW_RS12385 or UGW_RS05285) and (UGW_RS05285 or UGW_RS12385) and UGW_RS09250 and unknown gene.
- N-acetylneuraminate [extracellular space] + ATP [cytosol] + Water [cytosol] => N-acetylneuraminate [cytosol] + ADP [cytosol] + proton [cytosol] + hydrogenphosphate [cytosol]. N-acetylneuraminic acid uptake via ABC transporter, no gene assigned.
- (R)-Acetoin [extracellular space] <=> (R)-Acetoin [cytosol]. R acetoin diffusion, no gene assigned.
- Acetate [extracellular space] <=> Acetate [cytosol]. acetate transporter, no gene assigned.
- Adenosine [extracellular space] + proton [extracellular space] <=> Adenosine [cytosol] + proton [cytosol]. Adenosine Transport Cnt3, encoded by UGW_RS06590.
- 2-Oxoglutarate [extracellular space] + proton [extracellular space] <=> 2-Oxoglutarate [cytosol] + proton [cytosol]. 2-oxoglutarate reversible transport via symport, encoded by UGW_RS17345.
- L-alanyl-L-aspartate [extracellular space] + ATP [cytosol] + Water [cytosol] => ADP [cytosol] + L-alanyl-L-aspartate [cytosol] + proton [cytosol] + hydrogenphosphate [cytosol]. L-alanyl-L-aspartate transport via ABC system, encoded by (UGW_RS08810 or UGW_RS08790) or (UGW_RS08820 or UGW_RS08780) or (UGW_RS08805 or UGW_RS08785) or UGW_RS16220 or (UGW_RS08795 or UGW_RS08800 or UGW_RS05145).
- L-alanyl-L-glutamine [extracellular space] + ATP [cytosol] + Water [cytosol] => ADP [cytosol] + L-alanyl-L-glutamine [cytosol] + proton [cytosol] + hydrogenphosphate [cytosol]. L-alanyl-L-glutamine transport via ABC system, encoded by (UGW_RS08790 or UGW_RS08810) or (UGW_RS08820 or UGW_RS08780) or (UGW_RS08785 or UGW_RS08805) or UGW_RS16220 or (UGW_RS08800 or UGW_RS05145 or UGW_RS08795).
- L-alanyl-L-glutamate [extracellular space] + ATP [cytosol] + Water [cytosol] => ADP [cytosol] + L-alanyl-L-glutamate [cytosol] + proton [cytosol] + hydrogenphosphate [cytosol]. L-alanyl-L-glutamate transport via ABC system, encoded by (UGW_RS08810 or UGW_RS08790) or (UGW_RS08780 or UGW_RS08820) or (UGW_RS08785 or UGW_RS08805) or UGW_RS16220 or (UGW_RS05145 or UGW_RS08800 or UGW_RS08795).
- L-alanylglycine [extracellular space] + ATP [cytosol] + Water [cytosol] => ADP [cytosol] + L-alanylglycine [cytosol] + proton [cytosol] + hydrogenphosphate [cytosol]. L-alanylglycine transport via ABC system, encoded by (UGW_RS08790 or UGW_RS08810) or (UGW_RS08820 or UGW_RS08780) or (UGW_RS08785 or UGW_RS08805) or UGW_RS16220 or (UGW_RS08800 or UGW_RS05145 or UGW_RS08795).
- L-alanyl-L-histidine [extracellular space] + ATP [cytosol] + Water [cytosol] => ADP [cytosol] + L-alanyl-L-histidine [cytosol] + proton [cytosol] + hydrogenphosphate [cytosol]. L-alanyl-L-histidine transport via ABC system, encoded by (UGW_RS08790 or UGW_RS08810) or (UGW_RS08820 or UGW_RS08780) or (UGW_RS08805 or UGW_RS08785) or UGW_RS16220 or (UGW_RS08795 or UGW_RS08800 or UGW_RS05145).
- L-alanyl-L-leucine [extracellular space] + ATP [cytosol] + Water [cytosol] => ADP [cytosol] + L-alanyl-L-leucine [cytosol] + proton [cytosol] + hydrogenphosphate [cytosol]. L-alanyl-L-leucine transport via ABC system, encoded by (UGW_RS08810 or UGW_RS08790) or (UGW_RS08780 or UGW_RS08820) or (UGW_RS08785 or UGW_RS08805) or UGW_RS16220 or (UGW_RS08795 or UGW_RS05145 or UGW_RS08800).
- L-alanine [extracellular space] <=> L-alanine [cytosol]. Transport of Alanine via Pat4, encoded by 1158524.3.1639.peg or 1158524.3.2386.peg.
- L-alanyl-L-threonine [extracellular space] + ATP [cytosol] + Water [cytosol] => ADP [cytosol] + L-alanyl-L-threonine [cytosol] + proton [cytosol] + hydrogenphosphate [cytosol]. L-alanyl-L-threonine transport via ABC system, encoded by (UGW_RS08790 or UGW_RS08810) or (UGW_RS08820 or UGW_RS08780) or (UGW_RS08805 or UGW_RS08785) or UGW_RS16220 or (UGW_RS08795 or UGW_RS05145 or UGW_RS08800).
- L-alanine [extracellular space] + proton [extracellular space] => L-alanine [cytosol] + proton [cytosol]. L-alanine transport in via proton symport, encoded by UGW_RS10605.
- L-alanine [extracellular space] + Sodium [extracellular space] => L-alanine [cytosol] + Sodium [cytosol]. Alanine-Sodium Symporter, encoded by UGW_RS08905.
- Arbutin [extracellular space] + Phosphoenolpyruvate [cytosol] => Arbutin 6-phosphate [cytosol] + Pyruvate [cytosol]. arbutin transport via PEP:Pyr PTS, encoded by unknown gene and UGW_RS09250 and unknown genes.
- L-arabinose [extracellular space] + ATP [cytosol] + Water [cytosol] => ADP [cytosol] + L-arabinose [cytosol] + proton [cytosol] + hydrogenphosphate [cytosol]. L-arabinose transport via ABC system (EC 3.6.3.17), encoded by UGW_RS05030.
- L-arginine [extracellular space] + ATP [cytosol] + Water [cytosol] => ADP [cytosol] + L-arginine [cytosol] + proton [cytosol] + hydrogenphosphate [cytosol]. L-arginine transport via ABC system (EC 3.6.3.21), encoded by 1158524.3.1802_30.peg.
- L-arginine [extracellular space] + Ornithine [cytosol] <=> L-arginine [cytosol] + Ornithine [extracellular space]. Y+Lat2 Utilized Transport, encoded by 1158524.3.1113.peg or 1158524.3.2580.peg or 1158524.3.54.peg.
- Arsenobetaine [extracellular space] + ATP [cytosol] + Water [cytosol] => ADP [cytosol] + Arsenobetaine [cytosol] + proton [cytosol] + hydrogenphosphate [cytosol]. arsenobetaine transport in via ABC system, encoded by unknown genes and UGW_RS07580.
- Arsenobetaine [extracellular space] + proton [extracellular space] <=> Arsenobetaine [cytosol] + proton [cytosol]. arsenobetaine transport in via proton symport, encoded by UGW_RS14875 or UGW_RS10570.
- arsenite [extracellular space] <=> arsenite [cytosol]. arsenite transport via diffusion, encoded by UGW_RS12610.
- arsenate [extracellular space] <=> arsenate [cytosol]. Arsenate transport via permease, encoded by UGW_RS12610.
- L-aspartate [extracellular space] + proton [extracellular space] <=> L-aspartate [cytosol] + proton [cytosol]. L-aspartate reversible transport via proton symport, encoded by UGW_RS15815.
- ATP [cytosol] + Biotin [extracellular space] + Water [cytosol] => ADP [cytosol] + Biotin [cytosol] + proton [cytosol] + hydrogenphosphate [cytosol]. Biotin transport via ABC system, no gene assigned.
- Benzamide [extracellular space] + proton [extracellular space] <=> Benzamide [cytosol] + proton [cytosol]. Benzamide transport via proton symport, no gene assigned.
- benzoate [cytosol] => benzoate [extracellular space]. beta-glucuronidase reaction product export Benzoate, no gene assigned.
- calcium(2+) [extracellular space] + proton [cytosol] => calcium(2+) [cytosol] + proton [extracellular space]. Calcium transport via proton antiport, irreversible, no gene assigned.
- ATP [cytosol] + Cadmium [cytosol] + Water [cytosol] => ADP [cytosol] + Cadmium [extracellular space] + proton [cytosol] + hydrogenphosphate [cytosol]. cadmium transport out via ABC system (EC 3.6.3.3, 3.6.3.46), encoded by UGW_RS16665.
- ATP [cytosol] + L-cysteinylglycine [extracellular space] + Water [cytosol] => ADP [cytosol] + L-cysteinylglycine [cytosol] + proton [cytosol] + hydrogenphosphate [cytosol]. L-cysteinylglycine transport via ABC system, encoded by (UGW_RS08810 or UGW_RS08790) or (UGW_RS08780 or UGW_RS08820) or (UGW_RS08805 or UGW_RS08785) or UGW_RS16220 or (UGW_RS08795 or UGW_RS05145 or UGW_RS08800).
- ATP [cytosol] + Choline [extracellular space] + Water [cytosol] => ADP [cytosol] + Choline [cytosol] + proton [cytosol] + hydrogenphosphate [cytosol]. choline transport via ABC system, encoded by (UGW_RS16135 and UGW_RS16120 and UGW_RS16125 and UGW_RS16130) or UGW_RS07585.
- Choline [extracellular space] + proton [extracellular space] <=> Choline [cytosol] + proton [cytosol]. choline transport via proton symport, reversible, encoded by UGW_RS16950.
- ATP [cytosol] + Choline sulfate [extracellular space] + Water [cytosol] => ADP [cytosol] + Choline sulfate [cytosol] + proton [cytosol] + hydrogenphosphate [cytosol]. Choline ABC transport, encoded by UGW_RS16125 and UGW_RS16130 and UGW_RS16135 and UGW_RS16120.
- Carbon dioxide [extracellular space] <=> Carbon dioxide [cytosol]. CO2 Transporter via Diffusion, no gene assigned.
- Co2+ [cytosol] <=> Co2+ [extracellular space]. cobalt transport in/out via permease (no H+), encoded by UGW_RS15785 or UGW_RS15635.
- ATP [cytosol] + L-Carnitine [extracellular space] + Water [cytosol] => ADP [cytosol] + L-Carnitine [cytosol] + proton [cytosol] + hydrogenphosphate [cytosol]. L-carnitine transport via ABC system, encoded by UGW_RS16135 and UGW_RS16120 and UGW_RS16130 and UGW_RS16125.
- ATP [cytosol] + crotonobetaine [extracellular space] + Water [cytosol] => ADP [cytosol] + crotonobetaine [cytosol] + proton [cytosol] + hydrogenphosphate [cytosol]. Crotono-betaine ABC transport, encoded by UGW_RS07580 and unknown genes.
- ATP [cytosol] + L-cysteine [extracellular space] + Water [cytosol] => ADP [cytosol] + L-cysteine [cytosol] + proton [cytosol] + hydrogenphosphate [cytosol]. L-cysteine transport via ABC system (EC 3.6.3.21), encoded by UGW_RS15965.
- Cytidine [extracellular space] + proton [extracellular space] => Cytidine [cytosol] + proton [cytosol]. cytidine transport in via proton symport, encoded by UGW_RS06590.
- Cytidine [extracellular space] + Sodium [extracellular space] => Cytidine [cytosol] + Sodium [cytosol]. Cytidine Transport in via Sodium Symport, encoded by UGW_RS05515.
- Diacetyl [cytosol] + proton [extracellular space] => Diacetyl [extracellular space] + proton [cytosol]. diacetyl transport out via proton antiport, no gene assigned.
- 2-deoxyadenosine [extracellular space] + proton [extracellular space] <=> 2-deoxyadenosine [cytosol] + proton [cytosol]. deoxyadenosine transport in via proton symport reversible, encoded by unknown gene and UGW_RS06590.
- D-alanine [extracellular space] + proton [extracellular space] <=> D-alanine [cytosol] + proton [cytosol]. D-Alanine Transport via Proton Symport, encoded by (UGW_RS12240 or UGW_RS16085) or UGW_RS10605 or (unknown gene and (UGW_RS16085 or UGW_RS12240)).
- Deoxycytidine [extracellular space] + proton [extracellular space] <=> Deoxycytidine [cytosol] + proton [cytosol]. deoxycytidine transport in via proton symport reversible, encoded by UGW_RS06590.
- ATP [cytosol] + Gemcitabine [extracellular space] + Water [cytosol] => ADP [cytosol] + Gemcitabine [cytosol] + proton [cytosol] + hydrogenphosphate [cytosol]. Gemcitabine (2,2-difluorodeoxycytidine) Purine nucleoside ABC transporter, no gene assigned.
- 2,2-Difluorodeoxyuridine [cytosol] => 2,2-Difluorodeoxyuridine [extracellular space]. 2,2-Difluorodeoxyuridine export, no gene assigned.
- Deoxyguanosine [extracellular space] + proton [extracellular space] => Deoxyguanosine [cytosol] + proton [cytosol]. deoxyguanosine transport in via proton symport, encoded by UGW_RS06590.
- Deoxyinosine [extracellular space] + proton [extracellular space] => Deoxyinosine [cytosol] + proton [cytosol]. deoxyinosine transport in via proton symport, encoded by UGW_RS06590.
- ATP [cytosol] + 2-deoxy-D-ribose [extracellular space] + Water [cytosol] => ADP [cytosol] + 2-deoxy-D-ribose [cytosol] + proton [cytosol] + hydrogenphosphate [cytosol]. Deoxyribose transport via ABC system, encoded by UGW_RS05305 and unknown genes.
- proton [extracellular space] + D-serine [extracellular space] <=> proton [cytosol] + D-serine [cytosol]. d_Serine transport via proton symport, encoded by UGW_RS12240 or UGW_RS16085.
- Deoxyuridine [extracellular space] + proton [extracellular space] => Deoxyuridine [cytosol] + proton [cytosol]. deoxyuridine transport in via proton symport, encoded by UGW_RS06590.
- proton [extracellular space] + D-lactate [extracellular space] <=> proton [cytosol] + D-lactate [cytosol]. D-Lactate Transport via Proton Symport, no gene assigned.
- Ethanol [extracellular space] + proton [extracellular space] <=> Ethanol [cytosol] + proton [cytosol]. ethanol reversible transport via proton symport, no gene assigned.
- L-Fucose 1-phosphate [extracellular space] + 2 hydrogenphosphate [cytosol] <=> L-Fucose 1-phosphate [cytosol] + 2 hydrogenphosphate [extracellular space]. Fucose 1-phosphate transport via phosphate antiport, encoded by UGW_RS05070.
- ATP [cytosol] + Fe2+ [extracellular space] + Water [cytosol] => ADP [cytosol] + Fe2+ [cytosol] + proton [cytosol] + hydrogenphosphate [cytosol]. iron (II) transport via ABC system, encoded by UGW_RS16795 or UGW_RS16630.
- ATP [cytosol] + Fe3+ [extracellular space] + Water [cytosol] => ADP [cytosol] + Fe3+ [cytosol] + proton [cytosol] + hydrogenphosphate [cytosol]. iron (III) transport via ABC system (EC 3.6.3.30), no gene assigned.
- Fe3+ [extracellular space] => Fe3+ [cytosol]. iron III transport, encoded by UGW_RS05660 and UGW_RS05665.
- ATP [cytosol] + Ferrichrome [extracellular space] + Water [cytosol] => ADP [cytosol] + Ferrichrome [cytosol] + proton [cytosol] + hydrogenphosphate [cytosol]. Ferrichrome transport via ABC module, encoded by (UGW_RS07650 and UGW_RS07645 and (UGW_RS07635 or UGW_RS07640)) or (unknown gene and UGW_RS07215 and unknown genes or (UGW_RS14830 and UGW_RS14825) or (UGW_RS14835 or UGW_RS04545 or UGW_RS09025).
- ATP [cytosol] + 2 Citrate [extracellular space] + Fe3+ [extracellular space] + Water [cytosol] => ADP [cytosol] + 2 Citrate [cytosol] + Fe3+ [cytosol] + proton [cytosol] + hydrogenphosphate [cytosol]. iron (III) dicitrate transport via ABC system, encoded by UGW_RS07030.
- ATP [cytosol] + Folate [cytosol] + Water [cytosol] => ADP [cytosol] + Folate [extracellular space] + proton [cytosol] + hydrogenphosphate [cytosol]. Folate Transport by ABCa11, encoded by 1158524.3.2171_27.peg.
- Formate [extracellular space] + proton [extracellular space] <=> Formate [cytosol] + proton [cytosol]. formate transport in via proton symport, encoded by UGW_RS15910 or UGW_RS05475.
- D-Fructose [extracellular space] + Phosphoenolpyruvate [cytosol] => D-Fructose 1-phosphate [cytosol] + Pyruvate [cytosol]. D-fructose transport via PEP:Pyr PTS, encoded by UGW_RS07475 and UGW_RS09250 and UGW_RS07475 and unknown gene and UGW_RS07475.
- D-Glucose 6-phosphate [extracellular space] + 2 hydrogenphosphate [cytosol] => D-Glucose 6-phosphate [cytosol] + 2 hydrogenphosphate [extracellular space]. Glucose-6-phosphate transport via phosphate antiport, encoded by UGW_RS05070.
- galactitol [extracellular space] + Phosphoenolpyruvate [cytosol] => Galactitol 1-phosphate [cytosol] + Pyruvate [cytosol]. Galactitol transport via PEP:Pyr PTS, encoded by unknown gene and UGW_RS05185 and UGW_RS05190 and UGW_RS09250 and UGW_RS05195.
- ATP [cytosol] + D-Galactose [extracellular space] + Water [cytosol] => ADP [cytosol] + D-Galactose [cytosol] + proton [cytosol] + hydrogenphosphate [cytosol]. D-galactose transport via ABC system (EC 3.6.3.17), no gene assigned.
- D-Glucosamine [extracellular space] + Phosphoenolpyruvate [cytosol] => D-Glucosamine 6-phosphate [cytosol] + Pyruvate [cytosol]. D-glucosamine transport via PEP:Pyr PTS, encoded by unknown gene and UGW_RS09250.
- ATP [cytosol] + gamma-butyrobetaine [extracellular space] + Water [cytosol] => ADP [cytosol] + gamma-butyrobetaine [cytosol] + proton [cytosol] + hydrogenphosphate [cytosol]. gbbtn[c] ABC transport, encoded by unknown genes and UGW_RS07580.
- D-gluconate [extracellular space] + proton [extracellular space] <=> D-gluconate [cytosol] + proton [cytosol]. D-gluconate transport via proton symport, reversible, encoded by UGW_RS16400.
- ATP [cytosol] + D-glucose [extracellular space] + Water [cytosol] => ADP [cytosol] + D-glucose [cytosol] + proton [cytosol] + hydrogenphosphate [cytosol]. D-glucose transport via ABC system (EC 3.6.3.17), encoded by UGW_RS05030.
- D-glucose [extracellular space] + Phosphoenolpyruvate [cytosol] => D-Glucose 6-phosphate [cytosol] + Pyruvate [cytosol]. D-glucose transport via PEP:Pyr PTS, encoded by ((UGW_RS16570 or UGW_RS04910) and (UGW_RS10925 or UGW_RS16570 or UGW_RS04910) and (UGW_RS04910 or UGW_RS16570)) or ((UGW_RS16570 or UGW_RS04910) and (UGW_RS10925 or UGW_RS04910 or UGW_RS16570) and UGW_RS09250 and (UGW_RS04910 or UGW_RS16570) and unknown gene) or (UGW_RS05170 and UGW_RS05170).
- ATP [cytosol] + L-glutamine [extracellular space] + Water [cytosol] => ADP [cytosol] + L-glutamine [cytosol] + proton [cytosol] + hydrogenphosphate [cytosol]. L-glutamine transport via ABC system (EC 3.6.3.21), encoded by 1158524.3.1801_24.peg.
- ATP [cytosol] + L-glutamate [extracellular space] + Water [cytosol] => ADP [cytosol] + L-glutamate [cytosol] + proton [cytosol] + hydrogenphosphate [cytosol]. L-glutamate transport via ABC system (EC 3.6.3.21), encoded by UGW_RS13085.
- L-glutamate [extracellular space] + proton [extracellular space] <=> L-glutamate [cytosol] + proton [cytosol]. L-glutamate transport via proton symport, reversible, encoded by UGW_RS15815.
- ATP [cytosol] + Glycyl-L-asparagine [extracellular space] + Water [cytosol] => ADP [cytosol] + Glycyl-L-asparagine [cytosol] + proton [cytosol] + hydrogenphosphate [cytosol]. Glycyl-L-asparagine transport via ABC system, encoded by (UGW_RS08790 or UGW_RS08810) or (UGW_RS08780 or UGW_RS08820) or (UGW_RS08785 or UGW_RS08805) or UGW_RS16220 or (UGW_RS08795 or UGW_RS05145 or UGW_RS08800).
- ATP [cytosol] + Glycyl-L-aspartate [extracellular space] + Water [cytosol] => ADP [cytosol] + Glycyl-L-aspartate [cytosol] + proton [cytosol] + hydrogenphosphate [cytosol]. Glycyl-L-aspartate transport via ABC system, encoded by (UGW_RS08810 or UGW_RS08790) or (UGW_RS08820 or UGW_RS08780) or (UGW_RS08785 or UGW_RS08805) or UGW_RS16220 or (UGW_RS08795 or UGW_RS08800 or UGW_RS05145).
- ATP [cytosol] + glycine betaine [extracellular space] + Water [cytosol] => ADP [cytosol] + glycine betaine [cytosol] + proton [cytosol] + hydrogenphosphate [cytosol]. Glycine betaine transport via ABC system, encoded by (unknown gene and UGW_RS07580 and unknown gene) or UGW_RS07580.
- glycine betaine [extracellular space] + proton [extracellular space] <=> glycine betaine [cytosol] + proton [cytosol]. Glycine betaine transport via proton symport, reversible, encoded by UGW_RS10570 or UGW_RS14875.
- Glycerol 3-phosphate [extracellular space] + proton [extracellular space] => Glycerol 3-phosphate [cytosol] + proton [cytosol]. glycerol-3-phosphate transport in via proton symport irreversible, encoded by UGW_RS05630.
- ATP [cytosol] + Gly-Cys [extracellular space] + Water [cytosol] => ADP [cytosol] + Gly-Cys [cytosol] + proton [cytosol] + hydrogenphosphate [cytosol]. Gly-Cys ABC transporter, encoded by (UGW_RS08790 or UGW_RS08810) or (UGW_RS08820 or UGW_RS08780) or (UGW_RS08805 or UGW_RS08785) or UGW_RS16220 or (UGW_RS05145 or UGW_RS08800 or UGW_RS08795).
- Glycerol [cytosol] <=> Glycerol [extracellular space]. Glycerol Transport via Channel, encoded by UGW_RS10315.
- ATP [cytosol] + Glycyl-L-glutamine [extracellular space] + Water [cytosol] => ADP [cytosol] + Glycyl-L-glutamine [cytosol] + proton [cytosol] + hydrogenphosphate [cytosol]. Glycyl-L-glutamine transport via ABC system, encoded by (UGW_RS08810 or UGW_RS08790) or (UGW_RS08780 or UGW_RS08820) or (UGW_RS08785 or UGW_RS08805) or UGW_RS16220 or (UGW_RS08795 or UGW_RS08800 or UGW_RS05145).
- ATP [cytosol] + Glycyl-L-glutamate [extracellular space] + Water [cytosol] => ADP [cytosol] + Glycyl-L-glutamate [cytosol] + proton [cytosol] + hydrogenphosphate [cytosol]. Glycyl-L-glutamate transport via ABC system, encoded by (UGW_RS08790 or UGW_RS08810) or (UGW_RS08820 or UGW_RS08780) or (UGW_RS08785 or UGW_RS08805) or UGW_RS16220 or (UGW_RS05145 or UGW_RS08800 or UGW_RS08795).
- Glycylleucine [extracellular space] + proton [extracellular space] => Glycylleucine [cytosol] + proton [cytosol]. Transport of Glycylleucine by the Apical Pept1 Amino Acid Transporters, encoded by (UGW_RS08790 or UGW_RS08810) or (UGW_RS08780 or UGW_RS08820) or (UGW_RS08785 or UGW_RS08805) or UGW_RS16220 or (UGW_RS05145 or UGW_RS08800 or UGW_RS08795).
- ATP [cytosol] + Glycyl-L-methionine [extracellular space] + Water [cytosol] => ADP [cytosol] + Glycyl-L-methionine [cytosol] + proton [cytosol] + hydrogenphosphate [cytosol]. Glycyl-L-methionine transport via ABC system, encoded by (UGW_RS08790 or UGW_RS08810) or (UGW_RS08820 or UGW_RS08780) or (UGW_RS08785 or UGW_RS08805) or UGW_RS16220 or (UGW_RS05145 or UGW_RS08800 or UGW_RS08795).
- ATP [cytosol] + Glycylphenylalanine [extracellular space] + Water [cytosol] => ADP [cytosol] + Glycylphenylalanine [cytosol] + proton [cytosol] + hydrogenphosphate [cytosol]. Glycyl-L-phenylalanine transport via ABC system, encoded by (UGW_RS08790 or UGW_RS08810) or (UGW_RS08820 or UGW_RS08780) or (UGW_RS08785 or UGW_RS08805) or UGW_RS16220 or (UGW_RS05145 or UGW_RS08800 or UGW_RS08795).

Subsystem: Transport, extracellular